GCA_001729785.1 (dienerlab/2026_strain_course): succinate to cytochrome bd oxidase electron transfer
Organism: an organism or community that the file does not name
8 reactions and 10 genes.

1. ubiquinol oxidase, EC 7.1.1.7
   4 H+ [cytosol] + O2 [cytosol] + 2 Ubiquinol-8 [cytosol] -> 2 H2O [cytosol] + 4 H+ [extracellular space] + 2 Ubiquinone-8 [cytosol]
   Genes: (CP017183_1_1245 or CP017183_1_2281 or CP017183_1_3507) and CP017183_1_1246

2. fumarate reductase, EC 1.3.5.1
   Fumarate + Menaquinol 8 -> Succinate + Menaquinone 8  (cytosol)
   Genes: (CP017183_1_1236 or CP017183_1_3208 or CP017183_1_382 or CP017183_1_383) and CP017183_1_380 and CP017183_1_381

3. fumarate reductase complex (i.e. FRD, involved in anaerobic respiration, repressed in aerobic respiration), EC 1.3.5.1
   Succinate + Ubiquinone-8 -> Fumarate + Ubiquinol-8  (cytosol)
   Genes: (CP017183_1_1236 or CP017183_1_3208 or CP017183_1_382 or CP017183_1_383) and CP017183_1_380 and CP017183_1_381

4. fumarate reductase, EC 1.3.5.1
   Fumarate + 2-Demethylmenaquinol 8 -> Succinate + 2-Demethylmenaquinone 8  (cytosol)
   Genes: (CP017183_1_1236 or CP017183_1_3208 or CP017183_1_382 or CP017183_1_383) and CP017183_1_380 and CP017183_1_381

5. Succinic dehydrogenase, EC 1.3.5.1
   Succinate + Ubiquinone-6 -> Fumarate + Ubiquinol-6  (cytosol)
   Genes: (CP017183_1_1236 or CP017183_1_3208 or CP017183_1_382 or CP017183_1_383) and CP017183_1_380 and CP017183_1_381

6. fumarate reductase, EC 1.3.5.1
   Fumarate + Menaquinol6 -> Succinate + Menaquinone6  (cytosol)
   Genes: (CP017183_1_1236 or CP017183_1_3208 or CP017183_1_382 or CP017183_1_383) and CP017183_1_380 and CP017183_1_381

7. succinate dehydrogenase (menaquinol 7:0 proton), EC 1.3.5.1
   Fumarate [cytosol] + mql7 [extracellular space] <-> Succinate [cytosol] + Menaquinone 7 [extracellular space]
   Genes: (CP017183_1_1236 or CP017183_1_3208 or CP017183_1_382 or CP017183_1_383) and CP017183_1_380 and CP017183_1_381

8. succinate dehydrogenase (methylmenaquinol 7: 0proton), EC 1.3.5.1
   Fumarate [cytosol] + methymenaquinol 7 [extracellular space] -> Succinate [cytosol] + methylmenaquinone 7 [extracellular space]
   Genes: (CP017183_1_1236 or CP017183_1_3208 or CP017183_1_382 or CP017183_1_383) and CP017183_1_380 and CP017183_1_381

Genes: CP017183_1_1236, CP017183_1_3208, CP017183_1_382, CP017183_1_383, CP017183_1_380, CP017183_1_381, CP017183_1_1245, CP017183_1_2281, CP017183_1_3507, CP017183_1_1246